homolactic fermentation in an organism or community that the file does not name
Subsystem of esiliculosus (AuReMe/aureme_docker), a genome-scale metabolic model of an organism or community that the file does not name. It holds 12 reactions and 38 genes.
The model file names no subsystems; reactions are grouped by the subsystem or pathway that their identifiers have in BiGG, VMH, KEGG or MetaCyc, so a group may be only a fragment of its pathway.

reaction | equation | compartment | EC | gene rule | PMID
RXN-15513: 2-Phospho-D-glycerate 2,3-phosphomutase | 2-phospho-D-glycerate <=> 3-phospho-D-glycerate | cytosol | - | - | -
PHOSGLYPHOS-RXN: ATP:3-phospho-D-glycerate 1-phosphotransferase | ATP + 3-phospho-D-glycerate <=> ADP + 1,3-bisphospho-D-glycerate | cytosol | - | Ec-08_002400 or Ec-01_001350 or Ec-21_005710 or Ec-21_004220 or Ec-12_004530 or Ec-12_004550 | -
GAPOXNPHOSPHN-RXN: D-Glyceraldehyde-3-phosphate:NAD+ oxidoreductase(phosphorylating) | phosphate + D-glyceraldehyde 3-phosphate + NAD+ <=> 1,3-bisphospho-D-glycerate + H+ + NADH | cytosol | - | Ec-19_003020 or Ec-19_001850 or Ec-08_000500 or Ec-25_003550 | -
3PGAREARR-RXN: 2-Phospho-D-glycerate 2,3-phosphomutase | 2-phospho-D-glycerate <=> 3-phospho-D-glycerate | cytosol | - | Ec-24_002670 or Ec-10_005410 or Ec-01_000980 or Ec-06_009930 or Ec-03_002160 or Ec-27_000330 or Ec-03_002170 | -
L-LACTATE-DEHYDROGENASE-RXN: (S)-Lactate:NAD+ oxidoreductase | NAD+ + (S)-lactate <=> NADH + H+ + pyruvate | cytosol | - | Ec-12_006780 | -
PEPDEPHOS-RXN: ATP:pyruvate O2-phosphotransferase | pyruvate + ATP <=> ADP + H+ + phosphoenolpyruvate | cytosol | - | Ec-26_004170 or Ec-12_000950 or Ec-06_006860 | -
2PGADEHYDRAT-RXN: 2-Phospho-D-glycerate hydro-lyase | 2-phospho-D-glycerate <=> phosphoenolpyruvate + H2O | cytosol | - | Ec-27_004000 or Ec-14_005400 or Ec-26_004120 | -
GLUCOKIN-RXN: ATP:D-glucose 6-phosphotransferase | β-D-glucose + ATP => H+ + β-D-glucose 6-phosphate + ADP | cytosol | - | Ec-27_005030 | -
PGLUCISOM-RXN: glucose-6-phosphate isomerase | β-D-glucose 6-phosphate <=> β-D-fructofuranose 6-phosphate | cytosol | - | Ec-24_002470 or Ec-13_003810 or Ec-13_003530 | -
6PFRUCTPHOS-RXN: 6-phosphofructokinase | ATP + β-D-fructofuranose 6-phosphate => fructose 1,6-bisphosphate + H+ + ADP | cytosol | - | Ec-14_003880 or Ec-12_002540 or Ec-22_000070 | -
F16ALDOLASE-RXN: 1,6-Diphosphofructose aldolase | fructose 1,6-bisphosphate <=> dihydroxyacetone phosphate + D-glyceraldehyde 3-phosphate | cytosol | - | Ec-14_001680 or Ec-10_000880 or Ec-10_004980 or Ec-01_008040 | -
TRIOSEPISOMERIZATION-RXN: D-Glyceraldehyde-3-phosphate ketol-isomerase | D-glyceraldehyde 3-phosphate <=> dihydroxyacetone phosphate | cytosol | - | Ec-24_000360 or Ec-03_002790 or Ec-23_004160 or Ec-08_000500 | -

Genes: Ec-26_004170, Ec-12_000950, Ec-06_006860, Ec-08_002400, Ec-01_001350, Ec-21_005710, Ec-21_004220, Ec-12_004530, Ec-12_004550, Ec-14_003880, Ec-12_002540, Ec-22_000070, Ec-24_000360, Ec-03_002790, Ec-23_004160, Ec-08_000500, Ec-14_001680, Ec-10_000880, Ec-10_004980, Ec-01_008040, Ec-12_006780, Ec-27_005030, Ec-24_002470, Ec-13_003810, Ec-13_003530, Ec-24_002670, Ec-10_005410, Ec-01_000980, Ec-06_009930, Ec-03_002160, Ec-27_000330, Ec-03_002170, Ec-27_004000, Ec-14_005400, Ec-26_004120, Ec-19_003020, Ec-19_001850, Ec-25_003550